One subsystem of EMBL GEMs Aphanizomenon flos aquae NIES 81, a genome-scale metabolic model of Aphanizomenon flos aquae NIES 81: 4 reactions and 3 genes.
The model file names no subsystems; reactions are grouped by the subsystem or pathway that their identifiers have in BiGG, VMH, KEGG or MetaCyc, so a group may be only a fragment of its pathway.

- ATP + L-Glutamate + Ammonium => ADP + L-Glutamine + H+ + Phosphate in the cytosol. Glutamine synthetase (EC 6.3.1.2), encoded by WP_015080355.1.
- L-Glutamine + H2O => L-Glutamate + Ammonium in the cytosol. Glutaminase (EC 6.3.5.5), encoded by WP_027401489.1.
- L-Glutamate + H2O + Nicotinamide adenine dinucleotide => 2-Oxoglutarate + H+ + Nicotinamide adenine dinucleotide - reduced + Ammonium in the cytosol. Glutamate dehydrogenase  NAD (EC 1.4.1.4), encoded by WP_027403850.1.
- L-Glutamate + H2O + Nicotinamide adenine dinucleotide phosphate <=> 2-Oxoglutarate + H+ + Nicotinamide adenine dinucleotide phosphate - reduced + Ammonium in the cytosol. Glutamate dehydrogenase (NADP) (EC 1.4.1.4), encoded by WP_027403850.1.

Subsystem: Glutamate metabolism